The Consensus Genome-Scale Metabolic Model of Yeast (hongzhonglu/digital_cell_course): One carbon pool by folate
Organism: Saccharomyces cerevisiae S288C
5 reactions and 7 genes.

- 5,10-methylenetetrahydrofolate + H+ + NADPH -> 5-methyltetrahydrofolate + NADP(+) in the cytoplasm. 5,10-methylenetetrahydrofolate reductase (NADPH) (EC 1.5.1.20), encoded by MET13 or MET12. PMID 21623372. model.S(601,63) curated (PR #222)
- 5,10-methylenetetrahydrofolate + NADP(+) <-> 5,10-methenyl-THF + NADPH in the cytoplasm. methylenetetrahydrofolate dehydrogenase (NADP) (EC 1.5.1.5, 3.5.4.9, 6.3.4.3), encoded by ADE3.
- 5,10-methenyl-THF + H2O <-> 10-formyl-THF + H+ in the cytoplasm. methenyltetrahydrofolate cyclohydrolase (EC 1.5.1.5, 3.5.4.9, 6.3.4.3), encoded by ADE3.
- ATP + formate + THF <-> 10-formyl-THF + ADP + phosphate in the cytoplasm. formate-tetrahydrofolate ligase (EC 1.5.1.5, 3.5.4.9, 6.3.4.3), encoded by ADE3. PMID 10871621, 1916088, 8852837.
- 5,10-methenyl-THF + H2O -> 5-formyltetrahydrofolic acid + H+ in the mitochondrion. tetrahydrofolate aminomethyltransferase (EC 1.4.4.2, 1.8.1.4, 2.1.2.10), encoded by GCV3 and GCV1 and LPD1 and GCV2.

Genes: MET13, MET12, ADE3, GCV3, GCV1, LPD1, GCV2